Path2Models BMID000000140611: Propanoate metabolism
Organism: Thiomicrospira crunogena (strain XCL-2)
6 reactions and 8 genes.
The model assigns no subsystems; reactions are grouped by the KEGG pathway of their KEGG reaction, so a group may be only a fragment of its pathway. Arrows are two-way because the pipeline did not curate directions.

1. Acetyl-CoA:carbon-dioxide ligase (ADP-forming), EC 6.4.1.2
   H(+) + malonyl-CoA(5-) + ADP + phosphate ⇌ acetyl-CoA(4-) + ATP + bicarbonate  (intracellular)
   Genes: Tcr_0443 or Tcr_0444 or Tcr_0805 or Tcr_1264

2. (2S,3R)-3-Hydroxybutane-1,2,3-tricarboxylate hydro-lyase, EC 4.2.1.99
   (2S,3R)-3-hydroxybutane-1,2,3-tricarboxylate ⇌ (Z)-but-2-ene-1,2,3-tricarboxylate + H2O  (intracellular)
   Genes: Tcr_1142

3. Propionyladenylate:CoA propionyltransferase, EC 6.2.1.1, 6.2.1.17
   H(+) + AMP + propionyl-CoA(4-) ⇌ CoA + propanoyl-AMP(1-)  (intracellular)
   Genes: Tcr_1116

4. ATP:propanoate adenylyltransferase, EC 2.8.3.1, 6.2.1.1, 6.2.1.17
   H(+) + ATP + propionate ⇌ diphosphate(3-) + propanoyl-AMP(1-)  (intracellular)
   Genes: Tcr_1116

5. Succinate:CoA ligase (ADP-forming), EC 6.2.1.4, 6.2.1.5
   ADP + phosphate + succinyl-CoA(5-) ⇌ CoA + succinate(2-) + ATP  (intracellular)
   Genes: Tcr_1373 or Tcr_1374

6. Succinate:CoA ligase (GDP-forming), EC 6.2.1.4
   H(+) + CoA + succinate(2-) + GTP ⇌ GDP(2-) + phosphate + succinyl-CoA(5-)  (intracellular)
   Genes: Tcr_1373 or Tcr_1374

Genes: Tcr_1373, Tcr_1374, Tcr_0443, Tcr_0444, Tcr_0805, Tcr_1264, Tcr_1142, Tcr_1116